Fatty acid oxidation in Escherichia coli KTE97
Subsystem of AGORA2 Escherichia coli KTE97, a genome-scale metabolic model of Escherichia coli KTE97, version 2.01. It holds 22 reactions and 25 genes.

reaction | equation | compartment | EC | gene rule | PMID
acetyl-CoA C-acyltransferase (butanoyl-CoA) (r) | Acetyl-CoA + Butanoyl-CoA <=> 3-Oxohexanoyl-CoA + Coenzyme A | cytosol | 2.3.1.16 | (WP_001533759.1 or WI1_RS03820 or WI1_RS11330 or WP_000531944.1) or (WI1_RS11880 or WI1_RS11330 or WI1_RS03820 or WP_000786563.1 or WP_000656017.1 or WI1_RS09110) | -
acetyl-CoA C-acyltransferase (hexanoyl-CoA) (r) | Acetyl-CoA + Hexanoyl-CoA (n-C6:0CoA) <=> 3-Oxooctanoyl-CoA + Coenzyme A | cytosol | 2.3.1.16 | WI1_RS11330 or WP_001533759.1 or WI1_RS03820 or WP_000531944.1 | -
acetyl-CoA C-acyltransferase (octanoyl-CoA) (r) | Acetyl-CoA + Octanoyl-CoA (n-C8:0CoA) <=> 3-Oxodecanoyl-CoA + Coenzyme A | cytosol | 2.3.1.16 | WI1_RS03820 or WP_001533759.1 or WI1_RS11330 or WP_000531944.1 | -
acetyl-CoA C-acyltransferase (decanoyl-CoA) (r) | Acetyl-CoA + Decanoyl-CoA (n-C10:0CoA) <=> 3-Oxododecanoyl-CoA + Coenzyme A | cytosol | 2.3.1.16 | WP_000531944.1 or WP_001533759.1 or WI1_RS11330 or WI1_RS03820 | -
acetyl-CoA C-acyltransferase (dodecanoyl-CoA) (r) | Acetyl-CoA + Dodecanoyl-CoA (n-C12:0CoA) <=> 3-Oxotetradecanoyl-CoA + Coenzyme A | cytosol | 2.3.1.16 | WP_000531944.1 or WP_001533759.1 or WI1_RS11330 or WI1_RS03820 | -
acetyl-CoA C-acyltransferase (tetradecanoyl-CoA) (r) | Acetyl-CoA + Tetradecanoyl-CoA (n-C14:0CoA) <=> 3-oxopalmitoyl-CoA(4-) + Coenzyme A | cytosol | 2.3.1.16 | WP_001533759.1 or WI1_RS11330 or WI1_RS03820 or WP_000531944.1 | -
O-Acylcarnitine acylhydrolase | Water + O-Acylcarnitine <=> R total + L-Carnitine + proton | cytosol | - | WP_000815434.1 or WI1_RS19185 | -
crotonobetainyl-CoA: carnitine CoA transferase | L-Carnitine + crotonobetainyl-CoA <=> L-Carnitinyl-CoA + crotonobetaine | cytosol | 2.8.3.21 | WI1_RS00570 | -
Butyrobetainyl-CoA conversion to crotonobetainyl-CoA | gamma-butyrobetainyl-CoA + Nicotinamide adenine dinucleotide <=> crotonobetainyl-CoA + proton + Nicotinamide adenine dinucleotide - reduced | cytosol | - | - | -
Acylcoa Hydrolase, Cis, Cis-11, 14-Eicosadienoyl Coenzyme A | cis,cis-11,14-eicosadienoyl-CoA + Water => Coenzyme A + Cis,Cis-11,14-Eicosadienoic Acid + proton | cytosol | - | WI1_RS21090 or WI1_RS12225 | -
(13Z,16Z)-Docosadi-13,16-enoyl-CoA hydrolase | (13Z,16Z)-Docosadi-13,16-enoyl-CoA + Water <=> Coenzyme A + 13,16-Docosadienoic acid + 2 proton | cytosol | - | WI1_RS12225 or WI1_RS21090 | -
fatty-acyl-ACP hydrolase | Water + Octanoyl-ACP (n-C8:0ACP) => acyl carrier protein + proton + octanoate (n-C8:0) | cytosol | 3.1.2.21 | WI1_RS21090 or WI1_RS12225 | -
Acetyl Coenzyme A Acp Transacylase | acyl carrier protein + Acetyl-CoA <=> Acetyl-ACP + Coenzyme A | cytosol | 2.3.1.38 | WI1_RS17695 and WI1_RS17675 | -
fatty-acyl-ACP hydrolase | Decanoyl-ACP (n-C10:0ACP) + Water <=> acyl carrier protein + caprate + proton | cytosol | - | WI1_RS12225 or WI1_RS21090 | -
Malonyl Coenzyme A-Acp Transacylase | acyl carrier protein + Malonyl-CoA <=> Coenzyme A + Malonyl-[acyl-carrier protein] | cytosol | 2.3.1.85 | WI1_RS00375 or WI1_RS17690 | -
(3S)-3-Hydroxyacyl-CoA:NAD+ oxidoreductase | (S)-3-Hydroxyacyl-CoA + Nicotinamide adenine dinucleotide <=> 3-Oxoacyl-CoA + proton + Nicotinamide adenine dinucleotide - reduced | cytosol | - | WI1_RS11335 or WI1_RS03815 | -
(S)-3-Hydroxybutanoyl-CoA:NADP+ oxidoreductase | 3-Hydroxybutanoyl-CoA + Nicotinamide adenine dinucleotide phosphate <=> Acetoacetyl-CoA + 2 proton + Nicotinamide adenine dinucleotide phosphate - reduced | cytosol | - | WP_000982270.1 | -
Palmitoyl Coenzyme A Hydrolase | clupanodonyl CoA + Water => clupanodonic acid + Coenzyme A + proton | cytosol | 3.1.2.2 | WI1_RS21090 or WI1_RS12225 | -
Palmitoyl Coenzyme A Hydrolase | 11Z,14Z,17Z-Eicosatrienoyl Coenzyme A + Water => 11,14,17-Eicosatrienoic acid + Coenzyme A + proton | cytosol | 3.1.2.2 | WI1_RS21090 or WI1_RS12225 | -
Palmitoyl Coenzyme A Hydrolase | adrenyl coenzyme A + Water => adrenic acid + Coenzyme A + proton | cytosol | 3.1.2.2 | WI1_RS12225 or WI1_RS21090 | -
Palmitoyl-CoA:retinol O-acyltransferase | O2 + Palmitoyl-CoA (n-C16:0CoA) + All-trans-Retinol => Retinyl Palmitate + Coenzyme A + Water | cytosol | - | WP_000086709.1 or WI1_RS11545 or WP_000584522.1 | -
(5-Glutamyl)-Peptide:Amino-Acid 5-Glutamyltransferase Arachidonic Acid Metabolism | Water + leukotriene C4(2-) <=> L-glutamate + Leukotriene D4 | cytosol | 3.4.19.14 | WP_000568394.1 or WP_000513800.1 | -

Genes: WP_001533759.1, WI1_RS03820, WI1_RS11330, WP_000531944.1, WI1_RS11880, WP_000786563.1, WP_000656017.1, WI1_RS09110, WP_000815434.1, WI1_RS19185, WI1_RS17695, WI1_RS17675, WI1_RS21090, WI1_RS12225, WI1_RS00570, WI1_RS11335, WI1_RS03815, WP_000982270.1, WI1_RS00375, WI1_RS17690, WP_000086709.1, WI1_RS11545, WP_000584522.1, WP_000568394.1, WP_000513800.1